R_bromii_L263 (cumbof/muODE): Exchange and demand reactions
Organism: an organism or community that the file does not name
147 reactions.

Boundary reactions, extracellular space, both ways: H2O; Phosphate; D-Glucose; Mn2+; Zn2+; Sulfate; Co2+; Ni2+; fe3; H+; Na+; NH3; Ca2+; Cu2+; Fe2+; K+; Cl-; Mg; L-Serine; Acetate; H2S; L-Phenylalanine.
Boundary reactions, extracellular space, leaves the system: Taurocholate; Taurine; Cholate; Glycochenodeoxycholate; Glycine; Chenodiol; Taurochenodeoxycholate; Glycocholate; L-Glutamate; Heme; L-Lysine; L-Aspartate; L-Arginine; L-Glutamine; Ornithine; Glycerol-3-phosphate; D-Ribose; Galactose; Putrescine; L-Histidine; Xylose; L-Valine; L-Threonine; Maltose; L-Arabinose; Spermidine; H2S2O3; Thiamin; Uracil; Cytidine; Guanosine; L-Alanine; L-Methionine; L-Proline; L-Cysteine; L-Tyrosine; PAN; N-Acetyl-D-glucosamine; L-Asparagine; Cd2+; D-Fructose; GLUM; L-Inositol; LACT; Amylotriose; D-Mannose; Melibiose; Molybdate; Puromycin; Xanthosine; L-Fucose; Decanoate; ddca; Myristic acid; tetradecenoate; Palmitate; hexadecenoate; ocdca; octadecenoate; Hexanoate; octanoate; Hg2+; Maltotetraose; Pb; D-Arabinose; Maltoheptaose; TRHL; Maltodextrin; GABA; D-Mannitol; Stachyose; Clavulanate; beta-Lactose; Lacto-N-biose; Folate; Maltotridecaose-e0; Maltooctaose-e0; Maltohexaose-e0; Maltoundecaose-e0; starch (n=27, 3xalpha1-6, 23xalpha1-4)-e0; starch (n=19, 3xalpha1-6, 15xalpha1-4)-e0; Cellulose-e0; CO2; O2; 5-Methylthio-D-ribose; Propionate; Urea; (R)-1,2-Propanediol; 1,2-Propanediol; Acetaldehyde; HCN; DMSO; Methyl sulfide; Ethanol; Formaldehyde; D-Glyceraldehyde; H2O2; H2; indol; Nitrous oxide; NO; Propanal; (CH3)3NO; MTTL; Methane; CO; Methanol; N2; hn; n-Butanol; Acetone; 1,3-Propanediol; Skatole; Butyrate; Fumarate; Succinate; CELB; L-Isoleucine; L-Tryptophan; D-Lactate; GLCN; L-Malate; Adenosine.
Boundary reactions, cytosol, leaves the system: p-Cresol; Biomass.